Pathway: Metabolic pathways - Pseudomonas aeruginosa B136-33 (part 9 of 10)
KEGG pathway psg01100
Organism: Pseudomonas aeruginosa B136-33 (Prokaryotes > Bacteria > other Gammaproteobacteria > Pseudomonas)
Derived from the reference map by orthology, which does not show that the pathway is active here.

[Further reactions]
3,4-Dihydroxyphenylacetaldehyde <=> 3,4-Dihydroxyphenylacetate. 3,4-Dihydroxyphenylacetaldehyde + NAD+ + H2O <=> 3,4-Dihydroxyphenylacetate + NADH + H+ (R03300, EC 1.2.1.39). Catalysed by phenylacetaldehyde dehydrogenase: G655_04315.
L-Formylkynurenine <=> Formylanthranilate. L-Formylkynurenine + H2O <=> Formylanthranilate + L-Alanine (R03936, EC 3.7.1.3). Catalysed by kynureninase: G655_14700.
Formylanthranilate <=> Anthranilate. Formylanthranilate + H2O <=> Formate + Anthranilate (R00988, EC 3.5.1.9). Catalysed by arylformamidase: G655_14695.
Anthranilate <=> L-Kynurenine. L-Kynurenine + H2O <=> Anthranilate + L-Alanine (R00987, EC 3.7.1.3). Catalysed by kynureninase: G655_14700.
3-Hydroxyanthranilate <=> Cinnavalininate. 2 3-Hydroxyanthranilate + 4 Oxygen <=> Cinnavalininate + 2 Superoxide + 2 Hydrogen peroxide + 2 H+ (R02670, EC 1.11.1.6). Catalysed by catalase: G655_03525, katE (G655_14380), G655_24310.
Nicotinate D-ribonucleotide <=> Nicotinate. Nicotinate D-ribonucleotide + Diphosphate + ADP + Orthophosphate <=> Nicotinate + 5-Phospho-alpha-D-ribose 1-diphosphate + ATP + H2O + H+ (R01724, EC 6.3.4.21). Catalysed by nicotinate phosphoribosyltransferase: G655_22505, G655_25935.
Nicotinate <=> Nicotinamide. Nicotinamide + H2O <=> Nicotinate + Ammonia (R01268, EC 3.5.1.19). Catalysed by nicotinamidase/pyrazinamidase: G655_25930.
Nicotinate D-ribonucleotide <=> Deamino-NAD+. Deamino-NAD+ + H2O <=> AMP + Nicotinate D-ribonucleotide (R03004, EC 3.6.1.22, 3.6.1.9). Catalysed by NAD+ diphosphatase: nudC (G655_16040); nucleoside triphosphate diphosphatase: mazG.
Nicotinate D-ribonucleotide <=> Nicotinate D-ribonucleoside. Nicotinate D-ribonucleotide + H2O <=> Nicotinate D-ribonucleoside + Orthophosphate (R03346, EC 3.1.3.5). Catalysed by 5'/3'-nucleotidase: surE.
NAD+ <=> NADP+. ATP + NAD+ <=> ADP + NADP+ (R00104, EC 2.7.1.23). Catalysed by NAD+ kinase: ppnK (G655_09355).
NAD+ <=> NADP+. NADPH + NAD+ <=> NADP+ + NADH (R00112, EC 1.6.1.1). Catalysed by NAD(P) transhydrogenase: G655_09830.
NAD+ <=> Nicotinamide. NAD+ + Histone N6-acetyl-L-lysine + H2O <=> Nicotinamide + Histone-L-lysine + O-Acetyl-ADP-ribose + H+ (R10633, EC 2.3.1.286). Catalysed by NAD-dependent protein deacetylase/lipoamidase: G655_19210, G655_19615.
NAD+ <=> Nicotinamide. NAD+ + Protein N6-acetyl-L-lysine + H2O <=> Nicotinamide + Protein lysine + O-Acetyl-ADP-ribose + H+ (R10634, EC 2.3.1.286). Catalysed by NAD-dependent protein deacetylase/lipoamidase: G655_19210, G655_19615.
NAD+ <=> NADP+. NADPH + NAD+ + H+ <=> NADP+ + NADH + H+ (R13176, EC 7.1.1.1). Catalysed by proton-translocating NAD(P)+ transhydrogenase subunit alpha: G655_00980, G655_00985; proton-translocating NAD(P)+ transhydrogenase subunit beta: G655_00990.
dGDP <=> dGTP. dGTP + Pyruvate <=> dGDP + Phosphoenolpyruvate (R01858, EC 2.7.1.40). Catalysed by pyruvate kinase: G655_17725, G655_22265.
dGDP <=> dGMP. ATP + dGMP <=> ADP + dGDP (R02090, EC 2.7.4.8). Catalysed by guanylate kinase: gmk.
dCDP <=> dCMP. ATP + dCMP <=> ADP + dCDP (R01665, EC 2.7.4.25). Catalysed by CMP/dCMP kinase: cmk.
4-Methyl-2-oxopentanoate <=> L-Leucine. L-Leucine + H2O + NAD+ <=> 4-Methyl-2-oxopentanoate + Ammonia + NADH + H+ (R01088, EC 1.4.1.9). Catalysed by leucine dehydrogenase: G655_07625.
Links Enzyme N6-(lipoyl)lysine + 4-Methyl-2-oxopentanoate and [Dihydrolipoyllysine-residue (2-methylpropanoyl)transferase] S-(3-methylbutanoyl)dihydrolipoyllysine. 4-Methyl-2-oxopentanoate + Enzyme N6-(lipoyl)lysine <=> [Dihydrolipoyllysine-residue (2-methylpropanoyl)transferase] S-(3-methylbutanoyl)dihydrolipoyllysine + CO2 (R01702, EC 1.2.4.4). Catalysed by 2-oxoisovalerate dehydrogenase E1 component subunit alpha: G655_07630, G655_13810; 2-oxoisovalerate dehydrogenase E1 component subunit beta: G655_07635, G655_13805.
GDP-mannose <=> GDP-D-mannuronate. GDP-mannose + H2O + 2 NAD+ <=> GDP-D-mannuronate + 2 NADH + 2 H+ (R00880, EC 1.1.1.132). Catalysed by GDP-mannose 6-dehydrogenase: G655_07100.
GDP-D-mannuronate <=> (beta-D-Mannuronate)n. GDP-D-mannuronate + (beta-D-Mannuronate)n <=> (beta-D-Mannuronate)n + GDP (R08692, EC 2.4.1.33). Catalysed by mannuronan synthase: G655_07095; mannuronan synthase: G655_07090.
(beta-D-Mannuronate)n <=> (Alginate)n (R08693, EC 5.1.3.37). Catalysed by mannuronan 5-epimerase: G655_07075.
(Alginate)n <=> Oligouronide with 4-deoxy-alpha-L-erythro-hex-4-enopyranuronosyl group (R03706, EC 4.2.2.3). Catalysed by poly(beta-D-mannuronate) lyase: algL (G655_07065).
L-Alanine <=> D-Alanine (R00401, EC 5.1.1.1). Catalysed by alanine racemase: G655_25995, dadX (G655_27910).
(1R,6S)-1,6-Dihydroxycyclohexa-2,4-diene-1-carboxylate <=> Benzoate. Benzoate + NADPH + H+ + Oxygen <=> (1R,6S)-1,6-Dihydroxycyclohexa-2,4-diene-1-carboxylate + NADP+ (R05622, EC 1.14.12.10). Catalysed by benzoate/toluate 1,2-dioxygenase subunit alpha: G655_12435; benzoate/toluate 1,2-dioxygenase subunit beta: G655_12440; benzoate/toluate 1,2-dioxygenase reductase component: G655_12445.
Formate <=> CO2. Formate + NAD+ <=> H+ + CO2 + NADH (R00519, EC 1.17.1.9). Catalysed by formate dehydrogenase major subunit: G655_25380, G655_25385; formate dehydrogenase iron-sulfur subunit: G655_25375; formate dehydrogenase subunit gamma: G655_25370.
L-Citrulline <=> L-Arginine. L-Arginine + H2O <=> L-Citrulline + Ammonia (R00552, EC 3.5.3.6). Catalysed by arginine deiminase: G655_27215.
4-Guanidinobutanamide <=> 4-Guanidinobutanoate. 4-Guanidinobutanamide + H2O <=> 4-Guanidinobutanoate + Ammonia (R03180, EC 3.5.1.4). Catalysed by amidase: G655_03890, amiE, G655_21840, G655_22330.
4-Guanidinobutanoate <=> 4-Aminobutanoate. 4-Guanidinobutanoate + H2O <=> 4-Aminobutanoate + Urea (R01990, EC 3.5.3.7). Catalysed by guanidinobutyrase: G655_18110.
5-Guanidino-2-oxopentanoate <=> 4-Guanidinobutanal. 5-Guanidino-2-oxopentanoate <=> 4-Guanidinobutanal + CO2 (R03178, EC 4.1.1.75). Catalysed by 5-guanidino-2-oxopentanoate decarboxylase: G655_26230.
4-Guanidinobutanal <=> 4-Guanidinobutanoate. 4-Guanidinobutanal + NAD+ + H2O <=> 4-Guanidinobutanoate + NADH + H+ (R03177, EC 1.2.1.54). Catalysed by 4-guanidinobutyraldehyde dehydrogenase / NAD-dependent aldehyde dehydrogenase: G655_27960.
L-Arginine <=> 5-Guanidino-2-oxopentanoate. L-Arginine + Pyruvate <=> 5-Guanidino-2-oxopentanoate + L-Alanine (R08197, EC 2.6.1.84). Catalysed by arginine:pyruvate transaminase: G655_26225.
Indole <=> L-Tryptophan. L-Serine + Indole <=> L-Tryptophan + H2O (R00674, EC 4.2.1.20). Catalysed by tryptophan synthase alpha chain: trpA; tryptophan synthase beta chain: G655_00185.
3-Dehydroshikimate <=> Shikimate. Shikimate + NAD+ <=> 3-Dehydroshikimate + NADH + H+ (R06847, EC 1.1.1.24). Catalysed by quinate/shikimate dehydrogenase (NAD+): G655_01210.
Pyridoxal phosphate <=> Pyridoxamine phosphate. Pyridoxamine phosphate + H2O + Oxygen <=> Pyridoxal phosphate + Ammonia + Hydrogen peroxide (R00277, EC 1.4.3.5). Catalysed by pyridoxamine 5'-phosphate oxidase: G655_20040.
Pyridoxamine phosphate <=> Pyridoxamine. ATP + Pyridoxamine <=> ADP + Pyridoxamine phosphate (R02493, EC 2.7.1.35). Catalysed by pyridoxine kinase: G655_28995.
D-Glucono-1,5-lactone <=> D-Glucose. D-Glucose + Ubiquinone <=> D-Glucono-1,5-lactone + Ubiquinol (R06620, EC 1.1.5.2). Catalysed by quinoprotein glucose dehydrogenase: G655_13590.
D-Gluconic acid <=> 6-Phospho-D-gluconate. ATP + D-Gluconic acid <=> ADP + 6-Phospho-D-gluconate (R01737, EC 2.7.1.12). Catalysed by gluconokinase: G655_13450.
Tryptamine <=> Indole-3-acetaldehyde. Tryptamine + H2O + Oxygen <=> Indole-3-acetaldehyde + Ammonia + Hydrogen peroxide (R02173, EC 1.4.3.4). Catalysed by monoamine oxidase: G655_02145.
Androsta-1,4-diene-3,17-dione <=> 9alpha-Hydroxyandrosta-1,4-diene-3,17-dione. Androsta-1,4-diene-3,17-dione + 2 Reduced ferredoxin + 2 H+ + Oxygen <=> 9alpha-Hydroxyandrosta-1,4-diene-3,17-dione + 2 Oxidized ferredoxin + H2O (R09860, EC 1.14.15.30). Catalysed by 3-ketosteroid 9alpha-monooxygenase subunit B: G655_23840.
Thymine <=> Thymidine. Thymidine + Orthophosphate <=> Thymine + 2-Deoxy-D-ribose 1-phosphate (R01570, EC 2.4.2.2). Catalysed by purine/pyrimidine-nucleoside phosphorylase: G655_17345.
dTTP <=> dTMP. dTTP + H2O <=> dTMP + Diphosphate (R11323, EC 3.6.1.9, 3.6.1.-). Catalysed by nucleoside triphosphate diphosphatase: mazG; nucleoside triphosphate pyrophosphatase: G655_23025.
dTMP <=> Thymine. dTMP + H2O <=> Thymine + 2-Deoxy-D-ribose 1-phosphate (R12956, EC 3.2.2.10). Catalysed by pyrimidine/purine-5'-nucleotide nucleosidase: G655_04125.
Thymidine <=> dTMP. dTMP + H2O <=> Thymidine + Orthophosphate (R01569, EC 3.1.3.5). Catalysed by 5'/3'-nucleotidase: surE.
7,8-Diaminononanoate <=> 8-Amino-7-(carboxyamino)nonanoate. 7,8-Diaminononanoate + CO2 <=> 8-Amino-7-(carboxyamino)nonanoate (R12933, EC 6.3.3.3). Catalysed by dethiobiotin synthetase: bioD.
3-Hydroxypimeloyl-CoA <=> 3-Oxopimeloyl-CoA. 3-Hydroxypimeloyl-CoA + NAD+ <=> 3-Oxopimeloyl-CoA + NADH + H+ (R05305, EC 1.1.1.35). Catalysed by 3-hydroxyacyl-CoA dehydrogenase / enoyl-CoA hydratase / 3-hydroxybutyryl-CoA epimerase: G655_16485; 3-hydroxyacyl-CoA dehydrogenase / enoyl-CoA hydratase / 3-hydroxybutyryl-CoA epimerase / enoyl-CoA isomerase: fadB.
3-Oxopimeloyl-CoA <=> Glutaryl-CoA. 3-Oxopimeloyl-CoA + CoA <=> Glutaryl-CoA + Acetyl-CoA (R05586, EC 2.3.1.16). Catalysed by acetyl-CoA acyltransferase: G655_07445, fadA, G655_10095.
Biotin <=> Biotinyl-5'-AMP. ATP + Biotin <=> Diphosphate + Biotinyl-5'-AMP (R01074, EC 6.3.4.15). Catalysed by BirA family transcriptional regulator, biotin operon repressor / biotin---[acetyl-CoA-carboxylase] ligase: G655_03300.
Biotinyl-5'-AMP <=> Holo-[carboxylase]. Biotinyl-5'-AMP + Apo-[carboxylase] <=> AMP + Holo-[carboxylase] (R05145, EC 6.3.4.15). Catalysed by BirA family transcriptional regulator, biotin operon repressor / biotin---[acetyl-CoA-carboxylase] ligase: G655_03300.
(S)-Ureidoglycine <=> (S)-Ureidoglycolate. (S)-Ureidoglycine + H2O <=> (S)-Ureidoglycolate + Ammonia (R05554, EC 3.5.3.26). Catalysed by (S)-ureidoglycine aminohydrolase: G655_19540.
(S)-Ureidoglycolate <=> Urea. (S)-Ureidoglycolate <=> Glyoxylate + Urea (R00776, EC 4.3.2.3). Catalysed by ureidoglycolate lyase: G655_17650.
Urea <=> HCO3-. Urea + 2 H2O <=> HCO3- + 2 Ammonia (R13420, EC 3.5.1.5). Catalysed by urease subunit alpha: ureC (G655_25675); urease subunit beta: ureB (G655_25670); urease subunit gamma: ureA (G655_25660).
HCO3- <=> CO2. HCO3- + H+ <=> CO2 + H2O (R10092, EC 4.2.1.1). Catalysed by carbonic anhydrase: G655_00525, G655_14835, G655_24665.
alpha-Maltose 1-phosphate <=> Amylose. alpha-Maltose 1-phosphate + Amylose(n) <=> Orthophosphate + Amylose(n+2) (R09994, EC 2.4.99.16). Catalysed by starch synthase (maltosyl-transferring): G655_14360.
Starch <=> Dextrin. Starch <=> Dextrin + Maltose (R02112, EC 3.2.1.1). Catalysed by maltose alpha-D-glucosyltransferase / alpha-amylase: G655_14355.
Maltodextrin <=> Maltose. Maltodextrin + H2O <=> Maltose (R11262, EC 3.2.1.1). Catalysed by maltose alpha-D-glucosyltransferase / alpha-amylase: G655_14355.
Maltose <=> alpha,alpha-Trehalose (R01557, EC 5.4.99.16). Catalysed by maltose alpha-D-glucosyltransferase / alpha-amylase: G655_14355.
Maltose <=> D-Glucose. Amylose + n D-Glucose <=> n Maltose (R05196, EC 2.4.1.25). Catalysed by 4-alpha-glucanotransferase: G655_14300.
S-Adenosyl-L-homocysteine <=> S-Inosyl-L-homocysteine. S-Adenosyl-L-homocysteine + H2O <=> S-Inosyl-L-homocysteine + Ammonia (R00193, EC 3.5.4.28). Catalysed by 5-methylthioadenosine/S-adenosylhomocysteine deaminase: G655_08995.
Tetrahydrobiopterin <=> 4a-Hydroxytetrahydrobiopterin. L-Phenylalanine + Tetrahydrobiopterin + Oxygen <=> L-Tyrosine + 4a-Hydroxytetrahydrobiopterin (R07211, EC 1.14.16.1). Catalysed by phenylalanine-4-hydroxylase: phhA.
4a-Hydroxytetrahydrobiopterin <=> Dihydrobiopterin. 4a-Hydroxytetrahydrobiopterin <=> Dihydrobiopterin + H2O (R04734, EC 4.2.1.96). Catalysed by 4a-hydroxytetrahydrobiopterin dehydratase: phhB (G655_20995).
Tetrahydrobiopterin <=> 7,8-Dihydrobiopterin. Tetrahydrobiopterin + NADP+ <=> 7,8-Dihydrobiopterin + NADPH + H+ (R11765, EC 1.5.1.3). Catalysed by dihydrofolate reductase: G655_01775.
O-Acetyl-L-serine <=> S-Sulfo-L-cysteine. O-Acetyl-L-serine + Thiosulfate <=> S-Sulfo-L-cysteine + Acetate (R03132, EC 2.5.1.144). Catalysed by S-sulfo-L-cysteine synthase (O-acetyl-L-serine-dependent): cysM (G655_20695).
Naringenin <=> Naringenin 7-O-beta-D-glucoside. Naringenin 7-O-beta-D-glucoside + H2O <=> Naringenin + beta-D-Glucose (R13081, EC 3.2.1.21). Catalysed by beta-glucosidase: G655_16545; beta-glucosidase: G655_25990.
Tyramine <=> 4-Hydroxyphenylacetaldehyde. Tyramine + H2O + Oxygen <=> 4-Hydroxyphenylacetaldehyde + Ammonia + Hydrogen peroxide (R02382, EC 1.4.3.4). Catalysed by monoamine oxidase: G655_02145.
(S)-4-Hydroxymandelonitrile <=> Dhurrin. Dhurrin + H2O <=> (S)-4-Hydroxymandelonitrile + beta-D-Glucose (R10035, EC 3.2.1.21). Catalysed by beta-glucosidase: G655_16545; beta-glucosidase: G655_25990.
Sphinganine <=> Dihydroceramide. Dihydroceramide + H2O <=> Fatty acid + Sphinganine (R06518, EC 3.5.1.23). Catalysed by neutral ceramidase: G655_21130.
Phytosphingosine <=> Phytoceramide. Phytoceramide + H2O <=> Fatty acid + Phytosphingosine (R06528, EC 3.5.1.23). Catalysed by neutral ceramidase: G655_21130.
Galactosylceramide <=> Sulfatide. Sulfatide + H2O <=> Galactosylceramide + Sulfate (R04856, EC 3.1.6.1). Catalysed by arylsulfatase: G655_00925.
Reduced FMN <=> FMN. Reduced FMN + NADP+ <=> FMN + NADPH + H+ (R05706, EC 1.5.1.38). Catalysed by FMN reductase: G655_07485, G655_13265.
Reduced FMN <=> Dimethylbenzimidazole. Reduced FMN + Oxygen <=> Dimethylbenzimidazole + D-Erythrose 4-phosphate + H2O (R09083, EC 1.13.11.79). Catalysed by 5,6-dimethylbenzimidazole synthase: G655_18795.
Reduced FMN <=> Prenylated FMNH2. Dimethylallyl phosphate + Reduced FMN <=> Prenylated FMNH2 + Orthophosphate (R11225, EC 2.5.1.129). Catalysed by flavin prenyltransferase: G655_04585.
2-Hydroxyhepta-2,4-dienedioate <=> 2,4-Dihydroxyhept-2-enedioate. 2-Hydroxyhepta-2,4-dienedioate + H2O <=> 2,4-Dihydroxyhept-2-enedioate (R06897, EC 4.2.1.-). Catalysed by 2-oxo-hept-3-ene-1,7-dioate hydratase: G655_04065.
2-Oxohept-3-enedioate <=> 2,4-Dihydroxyhept-2-enedioate. 2-Oxohept-3-enedioate + H2O <=> 2,4-Dihydroxyhept-2-enedioate (R04132, EC 4.2.1.-). Catalysed by 2-oxo-hept-3-ene-1,7-dioate hydratase: G655_04065.
Formaldehyde <=> Formate. Formaldehyde + NAD+ + H2O <=> Formate + NADH + H+ (R00604, EC 1.2.1.46). Catalysed by glutathione-independent formaldehyde dehydrogenase: G655_28510.
S-(Hydroxymethyl)glutathione <=> S-Formylglutathione. S-(Hydroxymethyl)glutathione + NAD+ <=> S-Formylglutathione + NADH + H+ (R06983, EC 1.1.1.284). Catalysed by S-(hydroxymethyl)glutathione dehydrogenase / alcohol dehydrogenase: G655_06650.
S-Formylglutathione <=> Formate. S-Formylglutathione + H2O <=> Formate + Glutathione (R00527, EC 3.1.2.12). Catalysed by S-formylglutathione hydrolase: G655_06655.
Molybdoenzyme molybdenum cofactor <=> Guanylyl molybdenum cofactor. Molybdoenzyme molybdenum cofactor + GTP <=> Guanylyl molybdenum cofactor + Diphosphate (R11581, EC 2.7.7.77). Catalysed by molybdenum cofactor guanylyltransferase: mobA (G655_09635).
Molybdoenzyme molybdenum cofactor <=> Cytidylyl molybdenum cofactor. Molybdoenzyme molybdenum cofactor + CTP <=> Cytidylyl molybdenum cofactor + Diphosphate (R11582, EC 2.7.7.76). Catalysed by molybdenum cofactor cytidylyltransferase: G655_24335.
Dopamine <=> 3,4-Dihydroxyphenylacetaldehyde. Dopamine + H2O + Oxygen <=> 3,4-Dihydroxyphenylacetaldehyde + Ammonia + Hydrogen peroxide (R04300, EC 1.4.3.4). Catalysed by monoamine oxidase: G655_02145.
3-Methoxytyramine <=> 3-Methoxy-4-hydroxyphenylacetaldehyde. 3-Methoxytyramine + H2O + Oxygen <=> 3-Methoxy-4-hydroxyphenylacetaldehyde + Hydrogen peroxide + Ammonia (R04890, EC 1.4.3.4). Catalysed by monoamine oxidase: G655_02145.
5-Oxoproline <=> L-Glutamate. ATP + 5-Oxoproline + 2 H2O <=> ADP + Orthophosphate + L-Glutamate (R00251, EC 3.5.2.9). Catalysed by 5-oxoprolinase (ATP-hydrolysing) subunit A: G655_02495, G655_14575, G655_23190; 5-oxoprolinase (ATP-hydrolysing) subunit B: G655_14580, G655_23185; 5-oxoprolinase (ATP-hydrolysing) subunit C: G655_14585, G655_23180.
Propanoate <=> Propanoyl-CoA. ATP + Propanoate + CoA <=> ADP + Orthophosphate + Propanoyl-CoA (R00920, EC 6.2.1.13). Catalysed by acetate---CoA ligase (ADP-forming): G655_20210, G655_26235.
Propanoate <=> Propanoyl-CoA. ATP + Propanoate + CoA <=> AMP + Diphosphate + Propanoyl-CoA (R00925, EC 6.2.1.1, 6.2.1.17). Catalysed by acetyl-CoA synthetase: G655_12240, G655_20915, G655_24945; propionyl-CoA synthetase: G655_06955.
Propanoate <=> Propanoyl phosphate. ATP + Propanoate <=> ADP + Propanoyl phosphate (R01353, EC 2.7.2.1). Catalysed by acetate kinase: G655_21180.
myo-Inositol 4-phosphate <=> myo-Inositol. myo-Inositol 4-phosphate + H2O <=> myo-Inositol + Orthophosphate (R01186, EC 3.1.3.25). Catalysed by myo-inositol-1(or 4)-monophosphatase: G655_05615.
Agmatine <=> N-Carbamoylputrescine. Agmatine + H2O <=> N-Carbamoylputrescine + Ammonia (R01416, EC 3.5.3.12). Catalysed by agmatine deiminase: G655_01470, G655_19055, G655_19070.
N-Carbamoylputrescine <=> Putrescine. N-Carbamoylputrescine + H2O <=> Putrescine + CO2 + Ammonia (R01152, EC 3.5.1.53). Catalysed by N-carbamoylputrescine amidase: G655_01475, G655_19065.
4-Aminobutyraldehyde <=> 4-Aminobutanoate. 4-Aminobutyraldehyde + NADP+ + H2O <=> 4-Aminobutanoate + NADPH + H+ (R01986, EC 1.2.1.3). Catalysed by aldehyde dehydrogenase (NAD+): G655_25835.
4-Aminobutyraldehyde <=> 4-Aminobutanoate. 4-Aminobutyraldehyde + NAD+ + H2O <=> 4-Aminobutanoate + NADH + H+ (R02549, EC 1.2.1.19, 1.2.1.3, 1.2.1.-). Catalysed by aldehyde dehydrogenase (NAD+): G655_25835; aminobutyraldehyde dehydrogenase: G655_13995; 4-guanidinobutyraldehyde dehydrogenase / NAD-dependent aldehyde dehydrogenase: G655_27960.
Putrescine <=> N-Acetylputrescine. Acetyl-CoA + Putrescine <=> CoA + N-Acetylputrescine (R01154, EC 2.3.1.57). Catalysed by diamine N-acetyltransferase: G655_04130.
Putrescine <=> 4-Aminobutyraldehyde. Putrescine + Pyruvate <=> 4-Aminobutyraldehyde + L-Alanine (R08714, EC 2.6.1.113). Catalysed by putrescine---pyruvate transaminase: G655_01090, G655_01505.
Spermidine <=> 1,3-Diaminopropane + 4-Aminobutyraldehyde. Spermidine + Oxygen + H2O <=> 1,3-Diaminopropane + 4-Aminobutyraldehyde + Hydrogen peroxide (R01914, EC 1.5.99.6). Catalysed by spermidine dehydrogenase: G655_06230.
Spermidine <=> 1,3-Diaminopropane + 4-Aminobutyraldehyde. Spermidine + Acceptor + H2O <=> 1,3-Diaminopropane + 4-Aminobutyraldehyde + Reduced acceptor (R01915, EC 1.5.99.6). Catalysed by spermidine dehydrogenase: G655_06230.
5-Hydroxy-N-formylkynurenine <=> 5-Hydroxykynurenine. 5-Hydroxy-N-formylkynurenine + H2O <=> 5-Hydroxykynurenine + Formate (R04911, EC 3.5.1.9). Catalysed by arylformamidase: G655_14695.
L-Noradrenaline <=> 3,4-Dihydroxymandelaldehyde. L-Noradrenaline + H2O + Oxygen <=> 3,4-Dihydroxymandelaldehyde + Ammonia + Hydrogen peroxide (R02532, EC 1.4.3.4). Catalysed by monoamine oxidase: G655_02145.
3,4-Dihydroxymandelaldehyde <=> L-Adrenaline. L-Adrenaline + H2O + Oxygen <=> 3,4-Dihydroxymandelaldehyde + Methylamine + Hydrogen peroxide (R02919, EC 1.4.3.4). Catalysed by monoamine oxidase: G655_02145.
L-Metanephrine <=> 3-Methoxy-4-hydroxyphenylglycolaldehyde. L-Metanephrine + H2O + Oxygen <=> 3-Methoxy-4-hydroxyphenylglycolaldehyde + Hydrogen peroxide + Methylamine (R04894, EC 1.4.3.4). Catalysed by monoamine oxidase: G655_02145.
3,4-Dihydroxymandelaldehyde <=> 3,4-Dihydroxyphenylethyleneglycol. 3,4-Dihydroxyphenylethyleneglycol + NAD+ <=> 3,4-Dihydroxymandelaldehyde + NADH + H+ (R04880, EC 1.1.1.1). Catalysed by S-(hydroxymethyl)glutathione dehydrogenase / alcohol dehydrogenase: G655_06650; alcohol dehydrogenase, propanol-preferring: G655_28540.
L-Normetanephrine <=> 3-Methoxy-4-hydroxyphenylglycolaldehyde. L-Normetanephrine + H2O + Oxygen <=> 3-Methoxy-4-hydroxyphenylglycolaldehyde + Ammonia + Hydrogen peroxide (R04893, EC 1.4.3.4). Catalysed by monoamine oxidase: G655_02145.
Creatinine <=> N-Methylhydantoin. Creatinine + H2O <=> N-Methylhydantoin + Ammonia (R02922, EC 3.5.4.21). Catalysed by cytosine/creatinine deaminase: G655_02225.
L-Glutamate 5-semialdehyde <=> L-Glutamate. L-Glutamate 5-semialdehyde + NAD+ + H2O <=> L-Glutamate + NADH + H+ (R00245, EC 1.2.1.88). Catalysed by RHH-type transcriptional regulator, proline utilization regulon repressor / proline dehydrogenase / delta 1-pyrroline-5-carboxylate dehydrogenase: G655_21455.
3'-Phosphoadenylyl sulfate <=> Adenylyl sulfate. 3'-Phosphoadenylyl sulfate + H2O <=> Adenylyl sulfate + Orthophosphate (R00508, EC 3.1.3.7). Catalysed by 3'(2'), 5'-bisphosphate nucleotidase: G655_27245.
sn-Glycerol 3-phosphate <=> Glycerone phosphate. sn-Glycerol 3-phosphate + NAD+ <=> Glycerone phosphate + NADH + H+ (R00842, EC 1.1.1.94). Catalysed by glycerol-3-phosphate dehydrogenase (NAD(P)+): gpsA (G655_17140).
sn-Glycerol 3-phosphate <=> Glycerone phosphate. sn-Glycerol 3-phosphate + NADP+ <=> Glycerone phosphate + NADPH + H+ (R00844, EC 1.1.1.94). Catalysed by glycerol-3-phosphate dehydrogenase (NAD(P)+): gpsA.
sn-Glycerol 3-phosphate <=> Glycerol. ATP + Glycerol <=> ADP + sn-Glycerol 3-phosphate (R00847, EC 2.7.1.30). Catalysed by glycerol kinase: glpK (G655_06885), glpK (G655_06900), G655_17780.
sn-Glycerol 3-phosphate <=> Glycerone phosphate. sn-Glycerol 3-phosphate + FAD <=> Glycerone phosphate + FADH2 (R00848, EC 1.1.5.3). Catalysed by glycerol-3-phosphate dehydrogenase: glpD (G655_06875), G655_09660, G655_17770.
sn-Glycerol 3-phosphate <=> 1-Acyl-sn-glycerol 3-phosphate. Acyl phosphate + sn-Glycerol 3-phosphate <=> 1-Acyl-sn-glycerol 3-phosphate + Orthophosphate (R12241, EC 2.3.1.275). Catalysed by acyl phosphate:glycerol-3-phosphate acyltransferase: G655_02940.
Acylglycerone phosphate <=> O-Alkylglycerone phosphate. Acylglycerone phosphate + Long-chain alcohol <=> O-Alkylglycerone phosphate + Long-chain acid anion (R04311, EC 2.5.1.26). Catalysed by alkyldihydroxyacetonephosphate synthase: G655_09655.
1,2-Diacyl-sn-glycerol <=> Phosphatidate. ATP + 1,2-Diacyl-sn-glycerol <=> ADP + Phosphatidate (R02240, EC 2.7.1.107). Catalysed by diacylglycerol kinase (ATP): G655_06780.
N-Acetyl-D-glucosamine 6-phosphate <=> D-Glucosamine 6-phosphate. N-Acetyl-D-glucosamine 6-phosphate + H2O <=> D-Glucosamine 6-phosphate + Acetate (R02059, EC 3.5.1.25). Catalysed by N-acetylglucosamine-6-phosphate deacetylase: G655_06000.
3-(Methylthio)propanoate <=> 1,2-Dihydroxy-5-(methylthio)pent-1-en-3-one. 1,2-Dihydroxy-5-(methylthio)pent-1-en-3-one + Oxygen <=> 3-(Methylthio)propanoate + Formate + CO (R07363, EC 1.13.11.53). Catalysed by 1,2-dihydroxy-3-keto-5-methylthiopentene dioxygenase: G655_16765.
Ethanolamine <=> Acetaldehyde. Ethanolamine <=> Acetaldehyde + Ammonia (R00749, EC 4.3.1.7). Catalysed by ethanolamine ammonia-lyase large subunit: G655_04560; ethanolamine ammonia-lyase small subunit: G655_04555.
CDP-diacylglycerol <=> Phosphatidylglycerophosphate. CDP-diacylglycerol + sn-Glycerol 3-phosphate <=> CMP + Phosphatidylglycerophosphate (R01801, EC 2.7.8.5). Catalysed by CDP-diacylglycerol---glycerol-3-phosphate 3-phosphatidyltransferase: G655_12080.
Cardiolipin <=> Phosphatidylglycerol. 2 Phosphatidylglycerol <=> Cardiolipin + Glycerol (R07390, EC 2.7.8.-). Catalysed by cardiolipin synthase A/B: G655_14340, G655_22315, cls (G655_28370).
Cardiolipin <=> Phosphatidylglycerol. Phosphatidylglycerol + Phosphatidylethanolamine <=> Cardiolipin + Ethanolamine (R11062, EC 2.7.8.-). Catalysed by cardiolipin synthase C: G655_27950.
D-Glucose 6-phosphate <=> D-Glucose. ATP + D-Glucose <=> ADP + D-Glucose 6-phosphate (R00299, EC 2.7.1.2). Catalysed by glucokinase: glk.
D-Glucose 6-phosphate <=> D-Fructose 6-phosphate (R00771, EC 5.3.1.9). Catalysed by glucose-6-phosphate isomerase: pgi.
Glutathione <=> Cys-Gly. Glutathione + H2O <=> Cys-Gly + L-Glutamate (R00494, EC 3.4.19.13). Catalysed by gamma-glutamyltranspeptidase / glutathione hydrolase: G655_00830, G655_01835, G655_18475.
Cys-Gly <=> Glycine + L-Cysteine. Cys-Gly + H2O <=> L-Cysteine + Glycine (R00899, EC 3.4.11.2). Catalysed by aminopeptidase N: pepN (G655_09380).
Glutathione <=> (5-L-Glutamyl)-L-amino acid. Glutathione + L-Amino acid <=> Cys-Gly + (5-L-Glutamyl)-L-amino acid (R01262, EC 2.3.2.2). Catalysed by gamma-glutamyltranspeptidase / glutathione hydrolase: G655_00830, G655_01835, G655_18475.
Glutathione <=> R-S-Glutathione. RX + Glutathione <=> Halide + R-S-Glutathione (R03522, EC 2.5.1.18). Catalysed by glutathione S-transferase: G655_02400, G655_08705, G655_09610, G655_10700, G655_10805, G655_15665, G655_16930, G655_17885, G655_22635.
R-S-Glutathione <=> R-S-Cysteinylglycine. R-S-Glutathione + H2O <=> R-S-Cysteinylglycine + L-Glutamate (R03916, EC 2.3.2.2). Catalysed by gamma-glutamyltranspeptidase / glutathione hydrolase: G655_00830, G655_01835, G655_18475.
R-S-Cysteinylglycine <=> S-Substituted L-cysteine. R-S-Cysteinylglycine + H2O <=> S-Substituted L-cysteine + Glycine (R04951, EC 3.4.11.2). Catalysed by aminopeptidase N: pepN.
Glutathione disulfide <=> Glutathione. 2 Glutathione + NADP+ <=> Glutathione disulfide + NADPH + H+ (R00115, EC 1.8.1.7). Catalysed by glutathione reductase (NADPH): G655_14975.
Glutathione disulfide <=> Glutathione. Hydrogen peroxide + 2 Glutathione <=> Glutathione disulfide + 2 H2O (R00274, EC 1.11.1.9). Catalysed by glutathione peroxidase: G655_10675, G655_18730, G655_21165.
L-Fuculose 1-phosphate <=> Glycerone phosphate. L-Fuculose 1-phosphate <=> Glycerone phosphate + (S)-Lactaldehyde (R02262, EC 4.1.2.17). Catalysed by L-fuculose-phosphate aldolase: G655_01105.
Nitroalkane <=> Nitrite. Ethylnitronate + Oxygen + Reduced FMN <=> Acetaldehyde + Nitrite + FMN + H2O (R00025, EC 1.13.12.16). Catalysed by nitronate monooxygenase: G655_03255, G655_03695.
Peptide <=> L-Proline. Peptide + H2O <=> L-Proline + Peptide (R00135, EC 3.4.11.5). Catalysed by proline iminopeptidase: G655_26750.
4-Hydroxy-2-oxoglutarate <=> Glyoxylate. 4-Hydroxy-2-oxoglutarate <=> Pyruvate + Glyoxylate (R00470, EC 4.1.3.42). Catalysed by 2-dehydro-3-deoxyphosphogluconate aldolase / (4S)-4-hydroxy-2-oxoglutarate aldolase: G655_08940, G655_09140.
L-Asparagine <=> L-Aspartate. L-Asparagine + H2O <=> L-Aspartate + Ammonia (R00485, EC 3.5.1.1, 3.5.1.38). Catalysed by L-asparaginase: G655_13780; glutamin-(asparagin-)ase: G655_18480.
L-Asparagine <=> L-Aspartate. ATP + L-Aspartate + L-Glutamine + H2O <=> AMP + Diphosphate + L-Asparagine + L-Glutamate (R00578, EC 6.3.5.4). Catalysed by asparagine synthase (glutamine-hydrolysing): G655_00270, G655_07420, G655_14680.
ITP <=> IMP. ITP + H2O <=> IMP + Diphosphate (R00720, EC 3.6.1.66). Catalysed by XTP/dITP diphosphohydrolase: G655_01970; nucleoside triphosphate diphosphatase: mazG.
ITP <=> IDP. ATP + IDP <=> ADP + ITP (R00722, EC 2.7.4.6). Catalysed by nucleoside-diphosphate kinase: ndk.
Ethanol <=> Acetaldehyde. Ethanol + NADP+ <=> Acetaldehyde + NADPH + H+ (R00746, EC 1.1.1.2). Catalysed by alcohol dehydrogenase (NADP+): G655_13665.
Ethanol <=> Acetaldehyde. Ethanol + NAD+ <=> Acetaldehyde + NADH + H+ (R00754, EC 1.1.1.1). Catalysed by S-(hydroxymethyl)glutathione dehydrogenase / alcohol dehydrogenase: G655_06650; alcohol dehydrogenase, propanol-preferring: G655_28540.
Mannitol <=> D-Fructose. Mannitol + NAD+ <=> D-Fructose + NADH + H+ (R00868, EC 1.1.1.67). Catalysed by mannitol 2-dehydrogenase: G655_13340.
D-Ribose <=> D-Ribose 5-phosphate. ATP + D-Ribose <=> ADP + D-Ribose 5-phosphate (R01051, EC 2.7.1.15). Catalysed by ribokinase: G655_15360.
ADP-ribose <=> D-Ribose 5-phosphate. ADP-ribose + H2O <=> AMP + D-Ribose 5-phosphate (R01054, EC 3.6.1.13, 3.6.1.-). Catalysed by ADP-ribose diphosphatase: nudF (G655_26200); ADP compounds hydrolase: nudE (G655_27250).
O-Acetyl-L-homoserine <=> L-Homocysteine. O-Acetyl-L-homoserine + Hydrogen sulfide <=> L-Homocysteine + Acetate (R01287, EC 2.5.1.49). Catalysed by O-acetylhomoserine (thiol)-lyase: G655_26475.
2-Oxosuccinamate <=> Oxaloacetate. 2-Oxosuccinamate + H2O <=> Oxaloacetate + Ammonia (R00348, EC 3.5.1.3). Catalysed by omega-amidase: G655_05720.
Acyl-[acyl-carrier protein] <=> trans-2,3-Dehydroacyl-[acyl-carrier protein]. Acyl-[acyl-carrier protein] + NADP+ <=> trans-2,3-Dehydroacyl-[acyl-carrier protein] + NADPH + H+ (R01404, EC 1.3.1.10). Catalysed by enoyl-[acyl-carrier protein] reductase I: G655_16125.
5-Methylcytosine <=> Thymine. 5-Methylcytosine + H2O <=> Thymine + Ammonia (R01411, EC 3.5.4.1). Catalysed by cytosine/creatinine deaminase: G655_02225.
Cob(I)alamin <=> Cobamide coenzyme. ATP + Cob(I)alamin <=> Triphosphate + Cobamide coenzyme (R01492, EC 2.5.1.17). Catalysed by cob(I)alamin adenosyltransferase: G655_22625; cob(I)alamin adenosyltransferase: G655_18805.
2-Amino-2-deoxy-D-gluconate <=> 2-Dehydro-3-deoxy-D-gluconate. 2-Amino-2-deoxy-D-gluconate <=> 2-Dehydro-3-deoxy-D-gluconate + Ammonia (R01544, EC 4.3.1.9). Catalysed by glucosaminate ammonia-lyase: G655_21110.
Deoxycytidine <=> dCMP. dCMP + H2O <=> Deoxycytidine + Orthophosphate (R01664, EC 3.1.3.5). Catalysed by 5'/3'-nucleotidase: surE.
